Cardiolipin Biosynthesis CL(20:4(5Z,8Z,11Z,14Z)/22:5(4Z,7Z,10Z,13Z,16Z)/22:5(4Z,7Z,10Z,13Z,16Z)/22:6(4Z,7Z,10Z,13Z,16Z,19Z)) (SMP0079948, PW080964)

Organism: Bos taurus
Category: Metabolic

Description:
Cardiolipin (CL) is an important component of the inner mitochondrial membrane where it constitutes about 20% of the total lipid composition. It is essential for the optimal function of numerous enzymes that are involved in mitochondrial energy metabolism. (Wikipedia) Cardiolipin biosynthesis occurs mainly in the mitochondria, but there also exists an alternative synthesis route for CDP-diacylglycerol that takes place in the endoplasmic reticulum. This second route may supplement this pathway. All membrane-localized enzymes are coloured dark green in the image. First, dihydroxyacetone phosphate (or glycerone phosphate) from glycolysis is used by the cytosolic enzyme glycerol-3-phosphate dehydrogenase [NAD(+)] to synthesize sn-glycerol 3-phosphate. Second, the mitochondrial outer membrane enzyme glycerol-3-phosphate acyltransferase esterifies an acyl-group to the sn-1 position of sn-glycerol 3-phosphate to form 1-acyl-sn-glycerol 3-phosphate (lysophosphatidic acid or LPA). Third, the enzyme 1-acyl-sn-glycerol-3-phosphate acyltransferase converts LPA into phosphatidic acid (PA or 1,2-diacyl-sn-glycerol 3-phosphate) by esterifying an acyl-group to the sn-2 position of the glycerol backbone. PA is then transferred to the inner mitochondrial membrane to continue cardiolipin synthesis. Fourth, magnesium-dependent phosphatidate cytidylyltransferase catalyzes the conversion of PA into CDP-diacylglycerol. Fifth, CDP-diacylglycerol--glycerol-3-phosphate 3-phosphatidyltransferase synthesizes phosphatidylglycerophosphate (PGP). Sixth, phosphatidylglycerophosphatase and protein-tyrosine phosphatase dephosphorylates PGP to form phosphatidylglycerol (PG). Last, cardiolipin synthase catalyzes the synthesis of cardiolipin by transferring a phosphatidyl group from a second CDP-diacylglycerol to PG. It requires a divalent metal cation cofactor.

Proteins:
Glycerol-3-phosphate dehydrogenase [NAD(+)], cytoplasmic (GPD1, Q5EA88); Phosphatidate cytidylyltransferase 2 (CDS2, A0JNC1); Dihydroxyacetone phosphate acyltransferase (GNPAT, A4IF87); CDP-diacylglycerol--glycerol-3-phosphate 3-phosphatidyltransferase, mitochondrial (PGS1, Q2KJ28); CRLS1 protein (CRLS1, A5PJS7); Protein tyrosine phosphatase, mitochondrial 1 (PTPMT1, Q2NKZ7); 1-acyl-sn-glycerol-3-phosphate acyltransferase delta (AGPAT4, Q5E9R2)

Metabolites:
Arachidonyl-CoA; CDP-DG(20:4(5Z,8Z,11Z,14Z)/22:5(4Z,7Z,10Z,13Z,16Z)); CDP-DG(22:5(4Z,7Z,10Z,13Z,16Z)/22:6(4Z,7Z,10Z,13Z,16Z,19Z)); CL(20:4(5Z,8Z,11Z,14Z)/22:5(4Z,7Z,10Z,13Z,16Z)/22:5(4Z,7Z,10Z,13Z,16Z)/22:6(4Z,7Z,10Z,13Z,16Z,19Z)); Coenzyme A; Cytidine monophosphate; Cytidine triphosphate; Dihydroxyacetone phosphate; Glycerol 3-phosphate; Hydrogen Ion; LPA(20:4(5Z,8Z,11Z,14Z)/0:0); NAD; NADH; Osbondoyl-CoA; PA(20:4(5Z,8Z,11Z,14Z)/22:5(4Z,7Z,10Z,13Z,16Z)); PG(20:4(5Z,8Z,11Z,14Z)/22:5(4Z,7Z,10Z,13Z,16Z)); PGP(20:4(5Z,8Z,11Z,14Z)/22:5(4Z,7Z,10Z,13Z,16Z)); Phosphate; Pyrophosphate; Water

Steps:
1. NADH + Dihydroxyacetone phosphate + Hydrogen Ion => NAD + Glycerol 3-phosphate; catalyst: Glycerol-3-phosphate dehydrogenase [NAD(+)], cytoplasmic (GPD1)
2. Arachidonyl-CoA + Glycerol 3-phosphate => Coenzyme A + LPA(20:4(5Z,8Z,11Z,14Z)/0:0); catalyst: Dihydroxyacetone phosphate acyltransferase (GNPAT)
3. Osbondoyl-CoA + LPA(20:4(5Z,8Z,11Z,14Z)/0:0) => Coenzyme A + PA(20:4(5Z,8Z,11Z,14Z)/22:5(4Z,7Z,10Z,13Z,16Z)); catalyst: 1-acyl-sn-glycerol-3-phosphate acyltransferase delta (AGPAT4)
4. Transport: PA(20:4(5Z,8Z,11Z,14Z)/22:5(4Z,7Z,10Z,13Z,16Z)) [Mitochondrial Outer Membrane] => PA(20:4(5Z,8Z,11Z,14Z)/22:5(4Z,7Z,10Z,13Z,16Z)) [Mitochondrial Inner Membrane]
5. Cytidine triphosphate + PA(20:4(5Z,8Z,11Z,14Z)/22:5(4Z,7Z,10Z,13Z,16Z)) => Pyrophosphate + CDP-DG(20:4(5Z,8Z,11Z,14Z)/22:5(4Z,7Z,10Z,13Z,16Z)); catalyst: Phosphatidate cytidylyltransferase 2 (CDS2); EC 2.7.7.41
6. Glycerol 3-phosphate + CDP-DG(20:4(5Z,8Z,11Z,14Z)/22:5(4Z,7Z,10Z,13Z,16Z)) => Cytidine monophosphate + PGP(20:4(5Z,8Z,11Z,14Z)/22:5(4Z,7Z,10Z,13Z,16Z)); catalyst: CDP-diacylglycerol--glycerol-3-phosphate 3-phosphatidyltransferase, mitochondrial (PGS1); EC 2.7.8.5
7. Water + PGP(20:4(5Z,8Z,11Z,14Z)/22:5(4Z,7Z,10Z,13Z,16Z)) => PG(20:4(5Z,8Z,11Z,14Z)/22:5(4Z,7Z,10Z,13Z,16Z)) + Phosphate; catalyst: Protein tyrosine phosphatase, mitochondrial 1 (PTPMT1)
8. PG(20:4(5Z,8Z,11Z,14Z)/22:5(4Z,7Z,10Z,13Z,16Z)) + CDP-DG(22:5(4Z,7Z,10Z,13Z,16Z)/22:6(4Z,7Z,10Z,13Z,16Z,19Z)) => Cytidine monophosphate + CL(20:4(5Z,8Z,11Z,14Z)/22:5(4Z,7Z,10Z,13Z,16Z)/22:5(4Z,7Z,10Z,13Z,16Z)/22:6(4Z,7Z,10Z,13Z,16Z,19Z)); catalyst: CRLS1 protein (CRLS1)

Linked pathways:
Glycolysis via Dihydroxyacetone phosphate